A KEGG organism pathway
Organism: Chlamydia trachomatis L2/25667R (Prokaryotes > Bacteria > Chlamydiota > Chlamydia)
Genes are placed on KEGG's reference pathway by orthology. The organism may not use every step.
Only part of this genome's gene assignments is listed here.

[Reaction sequence 1]
Step 1: Pyruvate + Thiamin diphosphate => 2-(alpha-Hydroxyethyl)thiamine diphosphate. Pyruvate + Thiamin diphosphate <=> 2-(alpha-Hydroxyethyl)thiamine diphosphate + CO2 (R00014, EC 1.2.4.1). Catalysed by pyruvate dehydrogenase E1 component subunit alpha: L225667R_00251; pyruvate dehydrogenase E1 component subunit beta: L225667R_00252.
Step 2: 2-(alpha-Hydroxyethyl)thiamine diphosphate + Enzyme N6-(lipoyl)lysine <=> [Dihydrolipoyllysine-residue acetyltransferase] S-acetyldihydrolipoyllysine + Thiamin diphosphate (R03270, EC 1.2.4.1). Catalysed by pyruvate dehydrogenase E1 component subunit alpha: L225667R_00251; pyruvate dehydrogenase E1 component subunit beta: L225667R_00252.
Step 3: [Dihydrolipoyllysine-residue acetyltransferase] S-acetyldihydrolipoyllysine <=> Acetyl-CoA + Enzyme N6-(dihydrolipoyl)lysine. Acetyl-CoA + Enzyme N6-(dihydrolipoyl)lysine <=> CoA + [Dihydrolipoyllysine-residue acetyltransferase] S-acetyldihydrolipoyllysine (R02569, EC 2.3.1.12). Catalysed by pyruvate dehydrogenase E2 component (dihydrolipoyllysine-residue acetyltransferase): L225667R_00253.
- Alternative to steps 1-3: Pyruvate => Acetyl-CoA. Pyruvate + CoA + NAD+ <=> Acetyl-CoA + CO2 + NADH + H+ (R00209, EC 1.2.1.104). Catalysed by pyruvate dehydrogenase E1 component subunit alpha: L225667R_00251; pyruvate dehydrogenase E1 component subunit beta: L225667R_00252; dihydrolipoyl dehydrogenase: L225667R_00587; pyruvate dehydrogenase E2 component (dihydrolipoyllysine-residue acetyltransferase): L225667R_00253.
Step 4: Enzyme N6-(dihydrolipoyl)lysine <=> Enzyme N6-(lipoyl)lysine. Enzyme N6-(dihydrolipoyl)lysine + NAD+ <=> Enzyme N6-(lipoyl)lysine + NADH + H+ (R07618, EC 1.8.1.4). Catalysed by dihydrolipoyl dehydrogenase: L225667R_00587.

[Further reactions]
- Oxaloacetate <=> (S)-Malate. (S)-Malate + NAD+ <=> Oxaloacetate + NADH + H+ (R00342, EC 1.1.1.37). Catalysed by malate dehydrogenase: L225667R_00391.
- Phosphoenolpyruvate => Pyruvate. ATP + Pyruvate <=> ADP + Phosphoenolpyruvate (R00200, EC 2.7.1.40). Catalysed by pyruvate kinase: L225667R_00344.
- Acetyl-CoA => Malonyl-CoA. ATP + Acetyl-CoA + HCO3- <=> ADP + Orthophosphate + Malonyl-CoA (R00742, EC 6.4.1.2). Catalysed by acetyl-CoA carboxylase, biotin carboxylase subunit: L225667R_00126; acetyl-CoA carboxylase carboxyl transferase subunit alpha: L225667R_00271; acetyl-CoA carboxylase carboxyl transferase subunit beta: L225667R_00299; acetyl-CoA carboxylase biotin carboxyl carrier protein: L225667R_00125.
- Phosphoenolpyruvate => Pyruvate. Nucleoside triphosphate + Pyruvate <=> NDP + Phosphoenolpyruvate (R02320, EC 2.7.1.40). Catalysed by pyruvate kinase: L225667R_00344.
- Oxaloacetate <=> Phosphoenolpyruvate. GTP + Oxaloacetate <=> GDP + Phosphoenolpyruvate + CO2 (R00431, EC 4.1.1.32). Catalysed by phosphoenolpyruvate carboxykinase (GTP): L225667R_00752.
- Oxaloacetate <=> Phosphoenolpyruvate. ITP + Oxaloacetate <=> IDP + Phosphoenolpyruvate + CO2 (R00726, EC 4.1.1.32). Catalysed by phosphoenolpyruvate carboxykinase (GTP): L225667R_00752.
- (S)-Malate <=> Fumarate. (S)-Malate <=> Fumarate + H2O (R01082, EC 4.2.1.2). Catalysed by fumarate hydratase, class II: L225667R_00913.

Name of this pathway: Pyruvate metabolism - Chlamydia trachomatis L2/25667R
KEGG pathway ctrr00620
Class: Metabolism > Carbohydrate metabolism

[Modules complete in this genome]
- Pyruvate oxidation, pyruvate => acetyl-CoA (M00307)
